Purine synthesis in Enterococcus faecalis CH136
Subsystem of AGORA2 Enterococcus faecalis CH136, a genome-scale metabolic model of Enterococcus faecalis CH136, version 2.01. It holds 11 reactions and 13 genes.

1. adenylsuccinate lyase (ADSL1r), EC 4.3.2.2
   N6-(1,2-Dicarboxyethyl)-AMP <-> AMP + Fumarate  (cytosol)
   Genes: UME_RS14635
   Rhea 16856; KEGG R01083; MetaNetX MNXR95493

2. adenylosuccinate lyase (ADSL2r), EC 4.3.2.2
   (S)-2-[5-Amino-1-(5-phospho-D-ribosyl)imidazole-4-carboxamido]succinate <-> 5-Amino-1-(5-Phospho-D-ribosyl)imidazole-4-carboxamide + Fumarate  (cytosol)
   Genes: UME_RS14635
   MetaNetX MNXR95494

3. Phosphoribosylaminoimidazolecarboxamide Formyltransferase (AICART), EC 2.1.2.3
   10-Formyltetrahydrofolate + 5-Amino-1-(5-Phospho-D-ribosyl)imidazole-4-carboxamide <-> 5-Formamido-1-(5-phospho-D-ribosyl)imidazole-4-carboxamide + 5,6,7,8-Tetrahydrofolate  (cytosol)
   Genes: 1158661.3.1648_12.peg
   Rhea 22195; KEGG R04560; MetaNetX MNXR95639

4. IMP Cyclohydrolase (IMPC), EC 2.1.2.3, 3.5.4.10
   H2O + IMP <-> 5-Formamido-1-(5-phospho-D-ribosyl)imidazole-4-carboxamide  (cytosol)
   Genes: 1158661.3.1648_12.peg
   Rhea 18448; KEGG R01127; MetaNetX MNXR100783

5. Glutamine Phosphoribosyldiphosphate Amidotransferase (GLUPRT), EC 2.4.2.14
   L-glutamine + H2O + 5-Phospho-alpha-D-ribose 1-diphosphate -> L-glutamate + Diphosphate + 5-Phospho-beta-D-ribosylamine  (cytosol)
   Genes: 1158661.3.1651.peg
   Rhea 14908; KEGG R01072; MetaNetX MNXR100287

6. phosphoribosylglycinamide synthetase (PRAGS), EC 6.3.4.13
   ATP + Glycine + 5-Phospho-beta-D-ribosylamine -> ADP + N1-(5-Phospho-D-ribosyl)glycinamide + H+ + phosphate  (cytosol)
   Genes: 1158661.3.1647.peg
   MetaNetX MNXR69784

7. phosphoribosylglycinamide formyltransferase, irreversible (GARFTi), EC 2.1.2.2
   10-Formyltetrahydrofolate + N1-(5-Phospho-D-ribosyl)glycinamide -> N2-Formyl-N1-(5-phospho-D-ribosyl)glycinamide + H+ + 5,6,7,8-Tetrahydrofolate  (cytosol)
   Genes: 1158661.3.1649_3.peg
   MetaNetX MNXR2551

8. Phosphoribosylformylglycinamidine Synthase (PRFGS), EC 6.3.5.3
   ATP + N2-Formyl-N1-(5-phospho-D-ribosyl)glycinamide + L-glutamine + H2O -> ADP + 2-(Formamido)-N1-(5-phospho-D-ribosyl)acetamidine + L-glutamate + H+ + phosphate  (cytosol)
   Genes: 1158661.3.1652_5.peg or 1158661.3.1653_6.peg or 1158661.3.1654_7.peg
   MetaNetX MNXR103165

9. phosphoribosylaminoimidazole synthase (PRAIS), EC 6.3.3.1
   ATP + 2-(Formamido)-N1-(5-phospho-D-ribosyl)acetamidine -> ADP + 5-amino-1-(5-phospho-D-ribosyl)imidazole + 2 H+ + phosphate  (cytosol)
   Genes: 1158661.3.1650_8.peg
   MetaNetX MNXR103157

10. Phosphoribosylaminoimidazole carboxylase (AIRC4), EC 4.1.1.21
   5-amino-1-(5-phospho-D-ribosyl)imidazole + ATP + Bicarbonate -> 5-amino-1-(5-phospho-D-ribosyl)imidazole-4-carboxylate + ADP + H+ + phosphate  (cytosol)
   Genes: 1158661.3.1656_9.peg or 1158661.3.1657_22.peg or 1158661.3.2030_15.peg
   MetaNetX MNXR79878

11. phosphoribosylaminoimidazolesuccinocarboxamide synthase (PRASCSi), EC 6.3.2.6
   5-amino-1-(5-phospho-D-ribosyl)imidazole-4-carboxylate + L-aspartate + ATP -> (S)-2-[5-Amino-1-(5-phospho-D-ribosyl)imidazole-4-carboxamido]succinate + ADP + H+ + phosphate  (cytosol)
   Genes: 1158661.3.1655_10.peg
   MetaNetX MNXR103158

Genes: UME_RS14635, 1158661.3.1648_12.peg, 1158661.3.1656_9.peg, 1158661.3.1657_22.peg, 1158661.3.2030_15.peg, 1158661.3.1649_3.peg, 1158661.3.1651.peg, 1158661.3.1647.peg, 1158661.3.1650_8.peg, 1158661.3.1655_10.peg, 1158661.3.1652_5.peg, 1158661.3.1653_6.peg, 1158661.3.1654_7.peg